# Cardiolipin Biosynthesis CL(20:2(11Z,14Z)/22:5(7Z,10Z,13Z,16Z,19Z)/20:5(5Z,8Z,11Z,14Z,17Z)/22:6(4Z,7Z,10Z,13Z,16Z,19Z)) (SMP0254785)

Organism: Homo sapiens
Category: Metabolite Pathway / Metabolic

## Summary
Cardiolipin (CL) is an important component of the inner mitochondrial membrane where it constitutes about 20% of the total lipid composition. It is essential for the optimal function of numerous enzymes that are involved in mitochondrial energy metabolism (Wikipedia). Cardiolipin biosynthesis occurs mainly in the mitochondria, but there also exists an alternative synthesis route for CDP-diacylglycerol that takes place in the endoplasmic reticulum. This second route may supplement this pathway. All membrane-localized enzymes are coloured dark green in the image. First, dihydroxyacetone phosphate (or glycerone phosphate) from glycolysis is used by the cytosolic enzyme glycerol-3-phosphate dehydrogenase [NAD(+)] to synthesize sn-glycerol 3-phosphate. Second, the mitochondrial outer membrane enzyme glycerol-3-phosphate acyltransferase esterifies an acyl-group to the sn-1 position of sn-glycerol 3-phosphate to form 1-acyl-sn-glycerol 3-phosphate (lysophosphatidic acid or LPA). Third, the enzyme 1-acyl-sn-glycerol-3-phosphate acyltransferase converts LPA into phosphatidic acid (PA or 1,2-diacyl-sn-glycerol 3-phosphate) by esterifying an acyl-group to the sn-2 position of the glycerol backbone. PA is then transferred to the inner mitochondrial membrane to continue cardiolipin synthesis. Fourth, magnesium-dependent phosphatidate cytidylyltransferase catalyzes the conversion of PA into CDP-diacylglycerol. Fifth, CDP-diacylglycerol--glycerol-3-phosphate 3-phosphatidyltransferase synthesizes phosphatidylglycerophosphate (PGP). Sixth, phosphatidylglycerophosphatase and protein-tyrosine phosphatase dephosphorylates PGP to form phosphatidylglycerol (PG). Last, cardiolipin synthase catalyzes the synthesis of cardiolipin by transferring a phosphatidyl group from a second CDP-diacylglycerol to PG. It requires a divalent metal cation cofactor.

## Proteins
Glycerol-3-phosphate dehydrogenase [NAD(+)], cytoplasmic (GPD1, P21695); 1-Acyl-sn-glycerol-3-phosphate acyltransferase epsilon (AGPAT5, Q9NUQ2); Phosphatidate cytidylyltransferase 2 (CDS2, O95674); CDP-diacylglycerol--glycerol-3-phosphate 3-phosphatidyltransferase, mitochondrial (PGS1, Q32NB8); Phosphatidylglycerophosphatase and protein-tyrosine phosphatase 1 (PTPMT1, Q8WUK0); Cardiolipin synthase (CRLS1, Q9UJA2); Glycerol-3-phosphate acyltransferase

## Genes in the diagram
GPAM

## Metabolites
Clupanodonoyl-CoA; Coenzyme A; Cytidine monophosphate; Cytidine triphosphate; Dihydroxyacetone phosphate; Eicosadienoyl-CoA; Glycerol 3-phosphate; Hydrogen Ion; LysoPA(20:2(11Z,14Z)/0:0); NAD; NADH; PA(20:2(11Z,14Z)/22:5(7Z,10Z,13Z,16Z,19Z)); PG(16:0/16:0); Phosphate; Pyrophosphate; Water

## Reactions among these elements
1. Dihydroxyacetone phosphate + NADH => Glycerol 3-phosphate + NAD; catalysed by Glycerol-3-phosphate dehydrogenase [NAD(+)], cytoplasmic (GPD1)
2. Eicosadienoyl-CoA + Glycerol 3-phosphate => Coenzyme A + LysoPA(20:2(11Z,14Z)/0:0); catalysed by Glycerol-3-phosphate acyltransferase (GPAM)
3. LysoPA(20:2(11Z,14Z)/0:0) + Clupanodonoyl-CoA => Coenzyme A + PA(20:2(11Z,14Z)/22:5(7Z,10Z,13Z,16Z,19Z)); catalysed by 1-Acyl-sn-glycerol-3-phosphate acyltransferase epsilon

## References
PMID 16678169, PMID 21173190, PMID 22409430, PMID 16460752, PMID 24549054, PMID 7772607, PMID 14702039, PMID 17974005